Reactions with no subsystem in Limosilactobacillus reuteri (part 2 of 2)
Subsystem of Lactobacillus reuteri strain 609d (Tjmoutinho/Lactobacillus), a genome-scale metabolic model of Limosilactobacillus reuteri. It holds 270 reactions and 201 genes.

136. 12-methyl-trans-tetra-dec-2-enoyl-ACP:NAD+ oxidoreductase (A-specific) (rxn05437_c), EC 1.3.1.0
   NADH + H+ + 12-methyl-trans-tetra-dec-2-enoyl-ACP => NAD + 12-methyl-tetra-decanoyl-ACP  (cytosol)
   Genes: 1598_._319_._peg_._1769

137. 12-methyl-tetra-decanoyl-ACP:malonyl-[acyl-carrier-protein] C-acyltransferase (decarboxylating) (rxn05379_c), EC 2.3.1.0
   Malonyl-acyl-carrierprotein- + 12-methyl-tetra-decanoyl-ACP => CO2 + ACP + 14-methyl-3-oxo-hexa-decanoyl-ACP  (cytosol)
   Genes: 1598_._319_._peg_._1976

138. 14-methyl-3-oxo-hexa-decanoyl-ACP:NADP+ oxidoreductase (rxn05380_c), EC 1.1.1.0
   NADPH + H+ + 14-methyl-3-oxo-hexa-decanoyl-ACP => NADP + 14-methyl-3-hydroxy-hexa-decanoyl-ACP  (cytosol)

139. 14-methyl-3-hydroxy-hexa-decanoyl-ACP hydro-lyase (rxn05381_c), EC 4.2.1.0
   14-methyl-3-hydroxy-hexa-decanoyl-ACP => H2O + 14-methyl-trans-hexa-dec-2-enoyl-ACP  (cytosol)

140. 14-methyl-trans-hexa-dec-2-enoyl-ACP:NAD+ oxidoreductase (A-specific) (rxn05438_c), EC 1.3.1.0
   NADH + H+ + 14-methyl-trans-hexa-dec-2-enoyl-ACP => NAD + 14-methyl-hexa-decanoyl-ACP  (cytosol)
   Genes: 1598_._319_._peg_._1769

141. 14-methyl-hexa-decanoyl-ACP:[acyl-carrier-protein] transferase (rxn05452_c), EC 2.3.1.0
   CoA + 2 H+ + 14-methyl-hexa-decanoyl-ACP => fa12coa + ACP  (cytosol)

142. 9-methyl-3-oxo-decanoyl-ACP:NADP+ oxidoreductase (rxn05393_c), EC 1.1.1.0
   NADPH + H+ + 9-methyl-3-oxo-decanoyl-ACP => NADP + 9-methyl-3-hydroxy-decanoyl-ACP  (cytosol)

143. 9-methyl-3-hydroxy-decanoyl-ACP hydro-lyase (rxn05394_c), EC 4.2.1.0
   9-methyl-3-hydroxy-decanoyl-ACP => H2O + 9-methyl-trans-dec-2-enoyl-ACP  (cytosol)

144. 9-methyl-trans-dec-2-enoyl-ACP:NAD+ oxidoreductase (A-specific) (rxn05441_c), EC 1.3.1.0
   NADH + H+ + 9-methyl-trans-dec-2-enoyl-ACP => NAD + 9-methyl-decanoyl-ACP  (cytosol)
   Genes: 1598_._319_._peg_._1769

145. 9-methyl-decanoyl-ACP:malonyl-[acyl-carrier-protein] C-acyltransferase (decarboxylating) (rxn05396_c), EC 2.3.1.0
   Malonyl-acyl-carrierprotein- + 9-methyl-decanoyl-ACP => CO2 + ACP + 11-methyl-3-oxo-dodecanoyl-ACP  (cytosol)
   Genes: 1598_._319_._peg_._1976

146. 11-methyl-3-oxo-dodecanoyl-ACP:NADP+ oxidoreductase (rxn05397_c), EC 1.1.1.0
   NADPH + H+ + 11-methyl-3-oxo-dodecanoyl-ACP => NADP + 11-methyl-3-hydroxy-dodecanoyl-ACP  (cytosol)

147. 11-methyl-3-hydroxy-dodecanoyl-ACP hydro-lyase (rxn05398_c), EC 4.2.1.0
   11-methyl-3-hydroxy-dodecanoyl-ACP => H2O + 11-methyl-trans-dodec-2-enoyl-ACP  (cytosol)

148. 11-methyl-trans-dodec-2-enoyl-ACP:NAD+ oxidoreductase (A-specific) (rxn05442_c), EC 1.3.1.0
   NADH + H+ + 11-methyl-trans-dodec-2-enoyl-ACP => NAD + 11-methyl-dodecanoyl-ACP  (cytosol)
   Genes: 1598_._319_._peg_._1769

149. 11-methyl-dodecanoyl-ACP:malonyl-[acyl-carrier-protein] C-acyltransferase (decarboxylating) (rxn05400_c), EC 2.3.1.0
   Malonyl-acyl-carrierprotein- + 11-methyl-dodecanoyl-ACP => CO2 + ACP + 13-methyl-3-oxo-tetra-decanoyl-ACP  (cytosol)
   Genes: 1598_._319_._peg_._1976

150. 13-methyl-3-oxo-tetra-decanoyl-ACP:NADP+ oxidoreductase (rxn05401_c), EC 1.1.1.0
   NADPH + H+ + 13-methyl-3-oxo-tetra-decanoyl-ACP => NADP + 13-methyl-3-hydroxy-tetra-decanoyl-ACP  (cytosol)

151. 13-methyl-3-hydroxy-tetra-decanoyl-ACP hydro-lyase (rxn05402_c), EC 4.2.1.0
   13-methyl-3-hydroxy-tetra-decanoyl-ACP => H2O + 13-methyl-trans-tetra-dec-2-enoyl-ACP  (cytosol)

152. 13-methyl-trans-tetra-dec-2-enoyl-ACP:NAD+ oxidoreductase (A-specific) (rxn05443_c), EC 1.3.1.0
   NADH + H+ + 13-methyl-trans-tetra-dec-2-enoyl-ACP => NAD + 13-methyl-tetra-decanoyl-ACP  (cytosol)
   Genes: 1598_._319_._peg_._1769

153. 13-methyl-tetra-decanoyl-ACP:malonyl-[acyl-carrier-protein] C-acyltransferase (decarboxylating) (rxn05404_c), EC 2.3.1.0
   Malonyl-acyl-carrierprotein- + 13-methyl-tetra-decanoyl-ACP => CO2 + ACP + 15-methyl-3-oxo-hexa-decanoyl-ACP  (cytosol)
   Genes: 1598_._319_._peg_._1976

154. 15-methyl-3-oxo-hexa-decanoyl-ACP:NADP+ oxidoreductase (rxn05405_c), EC 1.1.1.0
   NADPH + H+ + 15-methyl-3-oxo-hexa-decanoyl-ACP => NADP + 15-methyl-3-hydroxy-hexa-decanoyl-ACP  (cytosol)

155. 15-methyl-3-hydroxy-hexa-decanoyl-ACP hydro-lyase (rxn05406_c), EC 4.2.1.0
   15-methyl-3-hydroxy-hexa-decanoyl-ACP => H2O + 15-methyl-trans-hexa-dec-2-enoyl-ACP  (cytosol)

156. 15-methyl-trans-hexa-dec-2-enoyl-ACP:NAD+ oxidoreductase (A-specific) (rxn05444_c), EC 1.3.1.0
   NADH + H+ + 15-methyl-trans-hexa-dec-2-enoyl-ACP => NAD + 15-methyl-hexa-decanoyl-ACP  (cytosol)
   Genes: 1598_._319_._peg_._1769

157. 15-methyl-hexa-decanoyl-ACP:[acyl-carrier-protein] transferase (rxn05454_c), EC 2.3.1.0
   CoA + 2 H+ + 15-methyl-hexa-decanoyl-ACP => fa11coa + ACP  (cytosol)

158. 4-methyl-pentanoyl-ACP:malonyl-[acyl-carrier-protein] C-acyltransferase (decarboxylating) (rxn05413_c), EC 2.3.1.0
   Malonyl-acyl-carrierprotein- + 4-methyl-pentanoyl-ACP => CO2 + ACP + 6-methyl-3-oxo-heptanoyl-ACP  (cytosol)
   Genes: 1598_._319_._peg_._1976

159. 6-methyl-heptanoyl-ACP:malonyl-[acyl-carrier-protein] C-acyltransferase (decarboxylating) (rxn05417_c), EC 2.3.1.0
   Malonyl-acyl-carrierprotein- + 6-methyl-heptanoyl-ACP => CO2 + ACP + 8-methyl-3-oxo-nonanoyl-ACP  (cytosol)
   Genes: 1598_._319_._peg_._1976

160. 12-methyl-tridecanoyl-ACP:malonyl-[acyl-carrier-protein] C-acyltransferase (decarboxylating) (rxn05429_c), EC 2.3.1.0
   Malonyl-acyl-carrierprotein- + 12-methyl-tridecanoyl-ACP => CO2 + ACP + 14-methyl-3-oxo-pentadecanoyl-ACP  (cytosol)
   Genes: 1598_._319_._peg_._1976

161. 5-methyl-hexanoyl-ACP:malonyl-[acyl-carrier-protein] C-acyltransferase (decarboxylating) (rxn05388_c), EC 2.3.1.0
   Malonyl-acyl-carrierprotein- + 5-methyl-hexanoyl-ACP => CO2 + ACP + 7-methyl-3-oxo-octanoyl-ACP  (cytosol)
   Genes: 1598_._319_._peg_._1976

162. 7-methyl-3-oxo-octanoyl-ACP:NADP+ oxidoreductase (rxn05389_c), EC 1.1.1.0
   NADPH + H+ + 7-methyl-3-oxo-octanoyl-ACP => NADP + 7-methyl-3-hydroxy-octanoyl-ACP  (cytosol)

163. 7-methyl-3-hydroxy-octanoyl-ACP hydro-lyase (rxn05390_c), EC 4.2.1.0
   7-methyl-3-hydroxy-octanoyl-ACP => H2O + 7-methyl-trans-oct-2-enoyl-ACP  (cytosol)

164. 7-methyl-trans-oct-2-enoyl-ACP:NAD+ oxidoreductase (A-specific) (rxn05440_c), EC 1.3.1.0
   NADH + H+ + 7-methyl-trans-oct-2-enoyl-ACP => NAD + 7-methyl-octanoyl-ACP  (cytosol)
   Genes: 1598_._319_._peg_._1769

165. 2-methylpropionyl-ACP:malonyl-[acyl-carrier-protein] C-acyltransferase (decarboxylating) (rxn05409_c), EC 2.3.1.0
   Malonyl-acyl-carrierprotein- + isobutyryl-ACP => CO2 + ACP + 4-methyl-3-oxo-pentanoyl-ACP  (cytosol)
   Genes: 1598_._319_._peg_._1976

166. 3-Oxooctodecanoyl-ACP:malonyl-[acyl-carrier-protein] C-acyltransferase (decarboxylating) (rxn05460_c), EC 2.3.1.0
   hexadecanoyl-acp + Malonyl-acyl-carrierprotein- => CO2 + ACP + 3-Oxooctodecanoyl-ACP  (cytosol)
   Genes: 1598_._319_._peg_._1976

167. 8-methyl-nonanoyl-ACP:malonyl-[acyl-carrier-protein] C-acyltransferase (decarboxylating) (rxn05421_c), EC 2.3.1.0
   Malonyl-acyl-carrierprotein- + 8-methyl-nonanoyl-ACP => CO2 + ACP + 10-methyl-3-oxo-undecanoyl-ACP  (cytosol)
   Genes: 1598_._319_._peg_._1976

168. 5-methyl-3-oxo-hexanoyl-ACP:NADP+ oxidoreductase (rxn05385_c), EC 1.1.1.0
   NADPH + H+ + 5-methyl-3-oxo-hexanoyl-ACP => NADP + 5-methyl-3-hydroxy-hexanoyl-ACP  (cytosol)

169. 5-methyl-3-hydroxy-hexanoyl-ACP hydro-lyase (rxn05386_c), EC 4.2.1.0
   5-methyl-3-hydroxy-hexanoyl-ACP => H2O + 5-methyl-trans-hex-2-enoyl-ACP  (cytosol)

170. 5-methyl-trans-hex-2-enoyl-ACP:NAD+ oxidoreductase (A-specific) (rxn05439_c), EC 1.3.1.0
   NADH + H+ + 5-methyl-trans-hex-2-enoyl-ACP => NAD + 5-methyl-hexanoyl-ACP  (cytosol)
   Genes: 1598_._319_._peg_._1769

171. 6-methyl-trans-hept-2-enoyl-ACP:NAD+ oxidoreductase (A-specific) (rxn05446_c), EC 1.3.1.0
   NADH + H+ + 6-methyl-trans-hept-2-enoyl-ACP => NAD + 6-methyl-heptanoyl-ACP  (cytosol)
   Genes: 1598_._319_._peg_._1769

172. guanylate kinase (GMP:dATP) (rxn09562_c)
   H+ + dATP + GMP <=> GDP + dADP  (cytosol)
   Genes: 1598_._319_._peg_._1903 or 1598_._319_._peg_._750

173. rxn03282 (rxn03282_c), EC 1.1.1.1
   NAD + 5beta-Cholestane-3alpha,7alpha,26-triol <=> NADH + H+ + 3alpha,7alpha-Dihydroxy-5beta-cholestan-26-al  (cytosol)
   Genes: 1598_._319_._peg_._1093 or 1598_._319_._peg_._1349 or 1598_._319_._peg_._1963 or 1598_._319_._peg_._51

174. Isomaltose 6-alpha-D-glucanohydrolase (rxn01259_c), EC 3.2.1.10
   H2O + Brachiose => 2 D-Glucose  (cytosol)
   Genes: 1598_._319_._peg_._196

175. RNA transcription (rxn13784_c)
   => RNA transcription  (cytosol)
   Genes: 1598_._319_._peg_._1088 and 1598_._319_._peg_._1089 and 1598_._319_._peg_._1656 and 1598_._319_._peg_._1920 and 1598_._319_._peg_._2093 and 1598_._319_._peg_._640 and 1598_._319_._peg_._689 and 1598_._319_._peg_._976 and 1598_._319_._peg_._977

176. 3-Phospho-D-erythronate hydro-lyase (rxn02936_c), EC 4.2.1.11
   3-Phospho-D-erythronate <=> H2O + Phosphoenol-4-deoxy-3-tetrulosonate  (cytosol)
   Genes: 1598_._319_._peg_._164 or 1598_._319_._peg_._1714

177. N-Methylhexanamide amidohydrolase (rxn02584_c), EC 3.5.1.39
   H2O + N-Methylhexanamide <=> Methanamine + Hexanoate  (cytosol)
   Genes: 1598_._319_._peg_._489

178. alpha-D-Hexose 1-phosphate 1,6-phosphomutase (rxn02379_c), EC 5.4.2.2
   alpha-D-Hexose 1-phosphate <=> alpha-D-Hexose 6-phosphate  (cytosol)
   Genes: 1598_._319_._peg_._174

179. Acetyl-CoA:maltose O-acetyltransferase (rxn01133_c), EC 2.3.1.79
   Acetyl-CoA + Maltose => CoA + Acetyl-maltose  (cytosol)
   Genes: 1598_._319_._peg_._1743

180. isotetradecanoyl-lipoteichoic acid synthesis (n=24), unlinked, D-alanine substituted (rxn10321_c)
   24 ATP + 24 D-Alanine + Isotetradecanoyllipoteichoic acid (n=24), linked, unsubstituted => 24 PPi + 24 AMP + 48 H+ + Isotetradecanoyllipoteichoic acid (n=24), linked, D-alanine substituted  (cytosol)
   Genes: 1598_._319_._peg_._509

181. aminopeptidase (rxn12643_c), EC 3.4.13.18
   H2O + Ala-Leu => L-Alanine + L-Leucine  (cytosol)
   Genes: 1598_._319_._peg_._416 or 1598_._319_._peg_._1891

182. Secondary_alcohol:NAD+ oxidoreductase (rxn05872_c), EC 1.1.1.1
   NAD + Secondary alcohol <=> NADH + H+ + Ketone  (cytosol)
   Genes: 1598_._319_._peg_._1093 or 1598_._319_._peg_._1349 or 1598_._319_._peg_._1963 or 1598_._319_._peg_._51

183. myristoyl-lipoteichoic acid synthesis (n=24), linked, glucose substituted (rxn10299_c), EC 2.4.1.52
   24 UDP-glucose + Myristoyllipoteichoic acid (n=24), linked, unsubstituted <=> 24 UDP + Myristoyllipoteichoic acid (n=24), linked, glucose substituted  (cytosol)
   Genes: 1598_._319_._peg_._193 or 1598_._319_._peg_._194

184. Protein biosynthesis (rxn13782_c)
   => Protein biosynthesis  (cytosol)
   Genes: (1598_._319_._peg_._1366 or 1598_._319_._peg_._1796) and (1598_._319_._peg_._371 or 1598_._319_._peg_._627) and 1598_._319_._peg_._1054 and 1598_._319_._peg_._1064 and 1598_._319_._peg_._1065 and 1598_._319_._peg_._1084 and 1598_._319_._peg_._1085 and 1598_._319_._peg_._1179 and 1598_._319_._peg_._1357 and 1598_._319_._peg_._1362 and 1598_._319_._peg_._1369 and 1598_._319_._peg_._1658 and 1598_._319_._peg_._1659 and 1598_._319_._peg_._1672 and 1598_._319_._peg_._1675 and 1598_._319_._peg_._1788 and 1598_._319_._peg_._1789 and 1598_._319_._peg_._1876 and 1598_._319_._peg_._1887 and 1598_._319_._peg_._1889 and 1598_._319_._peg_._1907 and 1598_._319_._peg_._1914 and 1598_._319_._peg_._1925 and 1598_._319_._peg_._1930 and 1598_._319_._peg_._2011 and 1598_._319_._peg_._2057 and 1598_._319_._peg_._2058 and 1598_._319_._peg_._2083 and 1598_._319_._peg_._219 and 1598_._319_._peg_._270 and 1598_._319_._peg_._296 and 1598_._319_._peg_._321 and 1598_._319_._peg_._471 and 1598_._319_._peg_._500 and 1598_._319_._peg_._526 and 1598_._319_._peg_._531 and 1598_._319_._peg_._540 and 1598_._319_._peg_._547 and 1598_._319_._peg_._567 and 1598_._319_._peg_._613 and 1598_._319_._peg_._614 and 1598_._319_._peg_._615 and 1598_._319_._peg_._616 and 1598_._319_._peg_._617 and 1598_._319_._peg_._618 and 1598_._319_._peg_._619 and 1598_._319_._peg_._620 and 1598_._319_._peg_._621 and 1598_._319_._peg_._622 and 1598_._319_._peg_._623 and 1598_._319_._peg_._624 and 1598_._319_._peg_._625 and 1598_._319_._peg_._626 and 1598_._319_._peg_._628 and 1598_._319_._peg_._629 and 1598_._319_._peg_._630 and 1598_._319_._peg_._631 and 1598_._319_._peg_._632 and 1598_._319_._peg_._633 and 1598_._319_._peg_._637 and 1598_._319_._peg_._638 and 1598_._319_._peg_._639 and 1598_._319_._peg_._641 and 1598_._319_._peg_._646 and 1598_._319_._peg_._647 and 1598_._319_._peg_._655 and 1598_._319_._peg_._656 and 1598_._319_._peg_._657 and 1598_._319_._peg_._677 and 1598_._319_._peg_._679 and 1598_._319_._peg_._681 and 1598_._319_._peg_._688 and 1598_._319_._peg_._777 and 1598_._319_._peg_._803 and 1598_._319_._peg_._818

185. isohexadecanoyl-Diacylglycerol kinase (rxn10258_c), EC 2.7.1.107
   ATP + 1,2-Diisohexadecanoyl-sn-glycerol <=> ADP + 1,2-diisohexadecanoyl-sn-glycerol 3-phosphate  (cytosol)
   Genes: 1598_._319_._peg_._1662

186. isohexadecanoyl-phosphatidate cytidylyltransferase (rxn10225_c), EC 2.7.7.41
   CTP + 1,2-diisohexadecanoyl-sn-glycerol 3-phosphate <=> PPi + H+ + CDP-1,2-diisohexadecanoylglycerol  (cytosol)
   Genes: 1598_._319_._peg_._2088

187. palmitoyl-lipoteichoic acid synthesis (n=24), unlinked, D-alanine substituted (rxn10316_c)
   24 ATP + 24 D-Alanine + Palmitoyllipoteichoic acid (n=24), linked, unsubstituted => 24 PPi + 24 AMP + 48 H+ + Palmitoyllipoteichoic acid (n=24), linked, D-alanine substituted  (cytosol)
   Genes: 1598_._319_._peg_._509

188. isohexadecanoyl-lipoteichoic acid synthesis (n=24), unlinked, D-alanine substituted (rxn10324_c)
   24 ATP + 24 D-Alanine + Isohexadecanoyllipoteichoic acid (n=24), linked, unsubstituted => 24 PPi + 24 AMP + 48 H+ + Isohexadecanoyllipoteichoic acid (n=24), linked, D-alanine substituted  (cytosol)
   Genes: 1598_._319_._peg_._509

189. Maltodextrin glucosidase (dextrin) (rxn09989_c)
   5 H2O + Dextrin => 6 D-Glucose  (cytosol)
   Genes: 1598_._319_._peg_._196

190. anteisopentadecanoyl-lipoteichoic acid synthesis (n=24), linked, glucose substituted (rxn10305_c), EC 2.4.1.52
   24 UDP-glucose + Anteisopentadecanoyllipoteichoic acid (n=24), linked, unsubstituted <=> 24 UDP + Anteisopentadecanoyllipoteichoic acid (n=24), linked, glucose substituted  (cytosol)
   Genes: 1598_._319_._peg_._193 or 1598_._319_._peg_._194

191. UDPglucosamine 4-epimerase (rxn02737_c), EC 5.1.3.16
   UDP-glucosamine <=> UDP-galactosamine  (cytosol)
   Genes: 1598_._319_._peg_._1331

192. O-Acylcarnitine acylhydrolase (rxn06062_c), EC 3.1.1.28
   H2O + O-Acylcarnitine <=> Carboxylic acid + H+ + Carnitine  (cytosol)
   Genes: 1598_._319_._peg_._1990

193. rxn07056 (rxn07056_c), EC 3.5.1.1, 3.5.1.12, 3.5.1.19
   H2O + Amide <=> NH3 + Carboxylic acid  (cytosol)
   Genes: 1598_._319_._peg_._1670

194. ATP:erythritol 4-phosphotransferase (rxn01754_c), EC 2.7.1.27
   ATP + Phycite <=> ADP + D-Erythritol 4-phosphate  (cytosol)
   Genes: 1598_._319_._peg_._1034

195. rxn04132 (rxn04132_c)
   H2O + 5-Hydroxyisourate => CO2 + H+ + (R)-Allantoin  (cytosol)

196. ATP:viomycin O-phosphotransferase (rxn02576_c), EC 2.7.1.103
   ATP + Viomycin <=> ADP + H+ + O-Phosphoviomycin  (cytosol)
   Genes: 1598_._319_._peg_._1662

197. anteisopentadecanoyl-Diacylglycerol kinase (rxn10257_c), EC 2.7.1.107
   ATP + 1,2-Dianteisopentadecanoyl-sn-glycerol <=> ADP + 1,2-dianteisopentadecanoyl-sn-glycerol 3-phosphate  (cytosol)
   Genes: 1598_._319_._peg_._1662

198. anteisopentadecanoyl-phosphatidate cytidylyltransferase (rxn10224_c), EC 2.7.7.41
   CTP + 1,2-dianteisopentadecanoyl-sn-glycerol 3-phosphate <=> PPi + H+ + CDP-1,2-dianteisopentadecanoylglycerol  (cytosol)
   Genes: 1598_._319_._peg_._2088

199. anteisopentadecanoyl-lipoteichoic acid synthesis (n=24), unlinked, D-alanine substituted (rxn10323_c)
   24 ATP + 24 D-Alanine + Anteisopentadecanoyllipoteichoic acid (n=24), linked, unsubstituted => 24 PPi + 24 AMP + 47 H+ + Anteisopentadecanoyllipoteichoic acid (n=24), linked, D-alanine substituted  (cytosol)
   Genes: 1598_._319_._peg_._509

200. ATP:protein-L-histidine N(pi)-phosphotransferase (rxn06197_c), EC 2.7.13.1
   ATP + Protein histidine <=> ADP + H+ + Protein N-pros-phosphohistidine  (cytosol)
   Genes: 1598_._319_._peg_._1116

201. L-Serine hydro-lyase (adding homocysteine) (rxn03380_c), EC 4.2.1.22
   L-Serine + Selenohomocysteine <=> H2O + Selenocystathionine  (cytosol)
   Genes: 1598_._319_._peg_._27

202. isotetradecanoyl-lipoteichoic acid synthesis (n=24), linked, glucose substituted (rxn10303_c), EC 2.4.1.52
   24 UDP-glucose + Isotetradecanoyllipoteichoic acid (n=24), linked, unsubstituted <=> 24 UDP + Isotetradecanoyllipoteichoic acid (n=24), linked, glucose substituted  (cytosol)
   Genes: 1598_._319_._peg_._193 or 1598_._319_._peg_._194

203. rxn06750 (rxn06750_c), EC 2.4.99.8
   CMP-N-acetylneuraminate + GM2 <=> CMP + H+ + GD2  (cytosol)
   Genes: 1598_._319_._peg_._1898

204. 4-methyl-trans-pent-2-enoyl-ACP:NAD+ oxidoreductase (A-specific) (rxn05445_c), EC 1.3.1.0
   NADH + H+ + 4-methyl-trans-pent-2-enoyl-ACP => NAD + 4-methyl-pentanoyl-ACP  (cytosol)
   Genes: 1598_._319_._peg_._1769

205. 12-methyl-trans-tridec-2-enoyl-ACP:NAD+ oxidoreductase (A-specific) (rxn05449_c), EC 1.3.1.0
   NADH + H+ + 12-methyl-trans-tridec-2-enoyl-ACP => NAD + 12-methyl-tridecanoyl-ACP  (cytosol)
   Genes: 1598_._319_._peg_._1769

206. [Protein]-L-serine epimerase (rxn06870_c), EC 5.1.1.16
   Protein serine <=> [Protein]-D-serine  (cytosol)
   Genes: 1598_._319_._peg_._1097

207. CMP-N-acetylneuraminate:alpha-N-acetylneuraminyl-2,3-beta-D-galactoside alpha-2,8-N-acetylneuraminyltransferase (rxn06728_c), EC 2.4.99.8
   CMP-N-acetylneuraminate + alpha-N-Acetylneuraminyl-2,3-beta-D-galactosyl-R <=> CMP + H+ + alpha-N-Acetylneuraminyl-2,8-alpha-N-acetylneuraminyl-2,3-beta-D- galactosyl-R  (cytosol)
   Genes: 1598_._319_._peg_._1898

208. isohexadecanoyl-lipoteichoic acid synthesis (n=24), linked, glucose substituted (rxn10306_c), EC 2.4.1.52
   24 UDP-glucose + Isohexadecanoyllipoteichoic acid (n=24), linked, unsubstituted <=> 24 UDP + Isohexadecanoyllipoteichoic acid (n=24), linked, glucose substituted  (cytosol)
   Genes: 1598_._319_._peg_._193 or 1598_._319_._peg_._194

209. Lysolecithin 2,3-acylmutase (rxn02391_c), EC 5.4.1.1
   3-Lysolecithin <=> 2-Lysolecithin  (cytosol)
   Genes: 1598_._319_._peg_._1252 or 1598_._319_._peg_._1288

210. 3-Hydroxy-2-methylpropanoate:NAD+ oxidoreductase (rxn01480_c), EC 1.1.1.31
   NAD + 3-Hydroxyisobutyrate <=> NADH + H+ + 3-Oxo-2-methylpropanoate  (cytosol)
   Genes: 1598_._319_._peg_._263

211. Dihydrolipoamide:NAD+ oxidoreductase (rxn01241_c), EC 1.8.1.4
   NAD + Dihydrolipoamide <=> NADH + H+ + Lipoamide  (cytosol)
   Genes: 1598_._319_._peg_._2044 or 1598_._319_._peg_._1701

212. diacylglycerol kinase (n-C12:0) (rxn08294_c), EC 2.7.1.107
   ATP + 1,2-Diacyl-sn-glycerol didodecanoyl <=> ADP + 1,2-didodecanoyl-sn-glycerol 3-phosphate  (cytosol)
   Genes: 1598_._319_._peg_._1662

213. CDP-diacylglycerol synthetase (n-C12:0) (rxn08306_c), EC 2.7.7.41
   CTP + 1,2-didodecanoyl-sn-glycerol 3-phosphate <=> PPi + H+ + CDP-1,2-didodecanoylglycerol  (cytosol)
   Genes: 1598_._319_._peg_._2088

214. glucosyltransferase III (LPS core synthesis) (rxn08620_c)
   UDP-glucose + glucosyl-galactosyl-glucosyl-inner core oligosaccharide lipid A <=> UDP + glucosyl-glucosyl-galactosyl-glucosyl-inner core oligosaccharide lipid A  (cytosol)
   Genes: 1598_._319_._peg_._1025

215. 8-methyl-trans-non-2-enoyl-ACP:NAD+ oxidoreductase (A-specific) (rxn05447_c), EC 1.3.1.0
   NADH + H+ + 8-methyl-trans-non-2-enoyl-ACP => NAD + 8-methyl-nonanoyl-ACP  (cytosol)
   Genes: 1598_._319_._peg_._1769

216. Undecaprenyl-diphospho-N-acetylmuramoyl-(N-acetylglucosamine)- (rxn03409_c), EC 6.3.1.2
   ATP + NH3 + Undecaprenyl-diphospho-N-acetylmuramoyl--N-acetylglucosamine-L-ala-D-glu-meso-2-6-diaminopimeloyl-D-ala-D-ala => ADP + Phosphate + H+ + Undecaprenyl-diphospho-N-acetylmuramoyl-(N-acetylglucosamine)-L-alanyl-D-glutaminyl-meso-2,6-diaminopimeloyl-D-alanyl-D-alanine  (cytosol)
   Genes: 1598_._319_._peg_._1804

217. adenylate kinase (Inorganic triphosphate) (rxn10052_c)
   AMP + Triphosphate <=> ADP + PPi  (cytosol)
   Genes: 1598_._319_._peg_._635

218. rxn04133 (rxn04133_c)
   H2O + 5-Hydroxyisourate => CO2 + H+ + Allantoin  (cytosol)

219. Acetamide amidohydrolase (rxn00231_c), EC 3.5.1.4
   H2O + Acetamide => NH3 + Acetate  (cytosol)
   Genes: 1598_._319_._peg_._1324

220. hydrogen peroxide reductase (thioredoxin) (rxn09296_c), EC 1.11.1.-
   H2O2 + trdrd => 2 H2O + trdox  (cytosol)
   Genes: Thioredoxin or Thioredoxin

221. trans-Octodec-2-enoyl-ACP:NAD+ oxidoreductase (A-specific) (rxn05464_c), EC 1.3.1.0
   NADH + H+ + trans-Octodec-2-enoyl-ACP => NAD + Octodecanoyl-ACP  (cytosol)
   Genes: 1598_._319_._peg_._1769

222. isotetradecanoyl-Diacylglycerol kinase (rxn10255_c), EC 2.7.1.107
   ATP + 1,2-Diisotetradecanoyl-sn-glycerol <=> ADP + 1,2-diisotetradecanoyl-sn-glycerol 3-phosphate  (cytosol)
   Genes: 1598_._319_._peg_._1662

223. isotetradecanoyl-phosphatidate cytidylyltransferase (rxn10222_c), EC 2.7.7.41
   CTP + 1,2-diisotetradecanoyl-sn-glycerol 3-phosphate <=> PPi + H+ + CDP-1,2-diisotetradecanoylglycerol  (cytosol)
   Genes: 1598_._319_._peg_._2088

224. rxn06759 (rxn06759_c), EC 2.4.99.8
   CMP-N-acetylneuraminate + GM1 <=> CMP + H+ + GD1b  (cytosol)
   Genes: 1598_._319_._peg_._1898

225. diacylglycerol kinase (n-C14:0) (rxn08295_c), EC 2.7.1.107
   ATP + 1,2-Diacyl-sn-glycerol ditetradecanoyl <=> ADP + 1,2-ditetradecanoyl-sn-glycerol 3-phosphate  (cytosol)
   Genes: 1598_._319_._peg_._1662

226. CDP-diacylglycerol synthetase (n-C14:0) (rxn08307_c), EC 2.7.7.41
   CTP + 1,2-ditetradecanoyl-sn-glycerol 3-phosphate <=> PPi + H+ + CDP-1,2-ditetradecanoylglycerol  (cytosol)
   Genes: 1598_._319_._peg_._2088

227. 2-dehydropantoate formaldehyde-lyase (3-methyl-2-oxobutanoate-forming) (rxn00905_c), EC 2.1.2.11, 4.1.2.12
   2-Dehydropantoate <=> Formaldehyde + 3-Methyl-2-oxobutanoate  (cytosol)
   Genes: 1598_._319_._peg_._223

228. formaldehyde:NAD+ oxidoreductase (mycothiol-formylating) (rxn03618_c), EC 1.2.1.-, 1.2.1.66
   NAD + Formaldehyde + Mycothiol <=> NADH + H+ + S-Formylmycothiol  (cytosol)
   Genes: 1598_._319_._peg_._2031

229. diacylglycerol kinase (n-C16:1) (rxn08298_c), EC 2.7.1.107
   ATP + 1,2-Diacyl-sn-glycerol dihexadec-9-enoyl <=> ADP + 1,2-dihexadec-9-enoyl-sn-glycerol 3-phosphate  (cytosol)
   Genes: 1598_._319_._peg_._1662

230. CDP-diacylglycerol synthetase (n-C16:1) (rxn08310_c), EC 2.7.7.41
   CTP + 1,2-dihexadec-9-enoyl-sn-glycerol 3-phosphate <=> PPi + H+ + CDP-1,2-dihexadec-9-enoylglycerol  (cytosol)
   Genes: 1598_._319_._peg_._2088

231. stearoyl-UDP-glucosyltransferase (monoglucosyl) (rxn10282_c)
   UDP-glucose + 1,2-Diacyl-sn-glycerol dioctadecanoyl => UDP + Monoglucosyl-1,2 distearoylglycerol  (cytosol)

232. stearoyl-UDP-glucosyltransferase (diglucosyl) (rxn10273_c)
   UDP-glucose + Monoglucosyl-1,2 distearoylglycerol => UDP + Diglucosyl-1,2 distearoylglycerol  (cytosol)

233. stearoyl-lipoteichoic acid synthesis (n=24), linked, unsubstituted (rxn10291_c), EC 2.7.8.12
   24 CDPglycerol + Diglucosyl-1,2 distearoylglycerol => 24 CMP + 24 H+ + Stearoyllipoteichoic acid (n=24), linked, unsubstituted  (cytosol)

234. stearoyl-lipoteichoic acid synthesis (n=24), linked, glucose substituted (rxn10300_c), EC 2.4.1.52
   24 UDP-glucose + Stearoyllipoteichoic acid (n=24), linked, unsubstituted <=> 24 UDP + Stearoyllipoteichoic acid (n=24), linked, glucose substituted  (cytosol)
   Genes: 1598_._319_._peg_._193 or 1598_._319_._peg_._194

235. stearoyl-lipoteichoic acid synthesis (n=24), unlinked, D-alanine substituted (rxn10318_c)
   24 ATP + 24 D-Alanine + Stearoyllipoteichoic acid (n=24), linked, unsubstituted => 24 PPi + 24 AMP + 48 H+ + Stearoyllipoteichoic acid (n=24), linked, D-alanine substituted  (cytosol)
   Genes: 1598_._319_._peg_._509

236. stearoyl-lipoteichoic acid synthesis (n=24), linked, N-acetylglucosamine substituted (rxn10309_c), EC 2.7.8.-
   24 UDP-N-acetylglucosamine + Stearoyllipoteichoic acid (n=24), linked, unsubstituted => 24 UDP + Stearoyllipoteichoic acid (n=24), linked, N-acetyl-D-glucosamine  (cytosol)

237. Lysophospholipase L1 (2-acylglycerophosphoglycerol, n-C18:0) (periplasm) (rxn08815_c), EC 3.1.1.5
   H+ + ocdca + Glycerophosphoglycerol => H2O + 1-Acyl-sn-glycero-3-phosphoglycerol octadecanoyl  (cytosol)

238. Phospholipase A2 (phosphatidylglycerol, n-C18:0) (periplasm) (rxn09163_c), EC 3.1.1.4
   H+ + ocdca + 1-Acyl-sn-glycero-3-phosphoglycerol octadecanoyl => H2O + Phosphatidylglycerol dioctadecanoyl  (cytosol)

239. stearoyl-cardiolipin synthase (rxn10336_c)
   2 Phosphatidylglycerol dioctadecanoyl => Glycerol + Stearoylcardiolipin (B. subtilis)  (cytosol)

240. 2-octaprenyl-6-methoxyphenol hydroxylase (rxn12224_c)
   O2 + 2-Octaprenyl-6-methoxyphenol => H2O + 2-Octaprenyl-6-methoxy-1,4-benzoquinone  (cytosol)

241. TECA4S (rxn10197_c)
   H2O + 30 UDP-glucose + 30 UDP-N-acetyl-D-galactosamine => 30 UDP + 30 H+ + 30 UMP + tcam  (cytosol)

242. isoheptadecanoyl-UDP-glucosyltransferase (monoglucosyl) (rxn10283_c)
   UDP-glucose + 1,2-Diisoheptadecanoyl-sn-glycerol => UDP + Monoglucosyl-1,2 diisoheptadecanoylglycerol  (cytosol)

243. isoheptadecanoyl-UDP-glucosyltransferase (diglucosyl) (rxn10274_c)
   UDP-glucose + Monoglucosyl-1,2 diisoheptadecanoylglycerol => UDP + Diglucosyl-1,2 diisoheptadecanoylglycerol  (cytosol)

244. isoheptadecanoyl-lipoteichoic acid synthesis (n=24), linked, unsubstituted (rxn10292_c), EC 2.7.8.12
   24 CDPglycerol + Diglucosyl-1,2 diisoheptadecanoylglycerol => 24 CMP + 24 H+ + Isoheptadecanoyllipoteichoic acid (n=24), linked, unsubstituted  (cytosol)

245. isoheptadecanoyl-lipoteichoic acid synthesis (n=24), linked, glucose substituted (rxn10301_c), EC 2.4.1.52
   24 UDP-glucose + Isoheptadecanoyllipoteichoic acid (n=24), linked, unsubstituted <=> 24 UDP + Isoheptadecanoyllipoteichoic acid (n=24), linked, glucose substituted  (cytosol)
   Genes: 1598_._319_._peg_._193 or 1598_._319_._peg_._194

246. isoheptadecanoyl-lipoteichoic acid synthesis (n=24), unlinked, D-alanine substituted (rxn10319_c)
   24 ATP + 24 D-Alanine + Isoheptadecanoyllipoteichoic acid (n=24), linked, unsubstituted => 24 PPi + 24 AMP + 48 H+ + Isoheptadecanoyllipoteichoic acid (n=24), linked, D-alanine substituted  (cytosol)
   Genes: 1598_._319_._peg_._509

247. isoheptadecanoyl-lipoteichoic acid synthesis (n=24), linked, N-acetylglucosamine substituted (rxn10310_c), EC 2.7.8.-
   24 UDP-N-acetylglucosamine + Isoheptadecanoyllipoteichoic acid (n=24), linked, unsubstituted => 24 UDP + Isoheptadecanoyllipoteichoic acid (n=24), linked, N-acetyl-D-glucosamine  (cytosol)

248. trans-hexaprenyltranstransferase (rxn03891_c), EC 2.5.1.-, 2.5.1.30
   Isopentenyldiphosphate + all-trans-Hexaprenyl diphosphate => PPi + H+ + all-trans-Heptaprenyl diphosphate  (cytosol)

249. rxn12008 (rxn12008_c), EC 2.5.1.-
   Isopentenyldiphosphate + all-trans-Heptaprenyl diphosphate => PPi + H+ + Farnesylfarnesylgeraniol  (cytosol)

250. Adenosine 3',5'-bisphosphate 3'-phosphohydrolase (rxn00137_c), EC 3.1.3.7
   H2O + Adenosine 3-5-bisphosphate => Phosphate + AMP  (cytosol)

251. Lysophospholipase L2 (2-acylglycerophosphoethanolamine, n-C18:0) (rxn08843_c), EC 3.1.1.5
   H+ + Glycerophosphoethanolamine + ocdca => H2O + 2-Acyl-sn-glycero-3-phosphoethanolamine (n-C18:0)  (cytosol)

252. Phospholipase A1 (phosphatidylethanolamine, n-C18:0) (periplasm) (rxn09135_c), EC 3.1.1.32
   H+ + ocdca + 2-Acyl-sn-glycero-3-phosphoethanolamine (n-C18:0) => H2O + phosphatidylethanolamine dioctadecanoyl  (cytosol)

253. CDP-glycerol:poly(glycerophosphate) glycerophosphotransferase (rxn10192_c), EC 2.7.8.12
   45 CDPglycerol + N-Acetyl-beta-D-mannosaminyl-1,4-N-acetyl-D- glucosaminyldiphosphoundecaprenol => 45 CMP + 45 H+ + Prenol-45n teichoic acid  (cytosol)

254. Poly(glycerol-phosphate) alpha-glucosyltransferase (rxn10193_c), EC 2.4.1.52
   45 UDP-glucose + Prenol-45n teichoic acid <=> 45 UDP + Prenol-45n teichoic acid-glucose substituted  (cytosol)
   Genes: 1598_._319_._peg_._193 or 1598_._319_._peg_._194

255. D-alanine-poly(phosphoribitol) ligase (rxn10191_c), EC 6.1.1.13
   45 ATP + 45 D-Alanine + Prenol-45n teichoic acid => 45 PPi + 45 AMP + 90 H+ + Prenol-45n teichoic acid-alanine substituted  (cytosol)
   Genes: 1598_._319_._peg_._509 and 1598_._319_._peg_._511 and 1598_._319_._peg_._512

256. (S)-2-methylbutanoyl-CoA:oxygen 2,3-oxidoreductase (rxn02268_c), EC 1.3.99.2
   2 H2O + 2 Tiglyl-CoA => O2 + 2 2-Methylbutyryl-CoA  (cytosol)

257. 2-octaprenylphenol hydroxylase (rxn12225_c)
   O2 + 2 2-Octaprenylphenol => 2 2-Octaprenyl-6-hydroxyphenol  (cytosol)

258. anteisoheptadecanoyl-UDP-glucosyltransferase (monoglucosyl) (rxn10284_c)
   UDP-glucose + 1,2-Dianteisoheptadecanoyl-sn-glycerol => UDP + Monoglucosyl-1,2 dianteisoheptadecanoylglycerol  (cytosol)

259. anteisoheptadecanoyl-UDP-glucosyltransferase (diglucosyl) (rxn10275_c)
   UDP-glucose + Monoglucosyl-1,2 dianteisoheptadecanoylglycerol => UDP + Diglucosyl-1,2 dianteisoheptadecanoylglycerol  (cytosol)

260. anteisoheptadecanoyl-lipoteichoic acid synthesis (n=24), linked, unsubstituted (rxn10293_c), EC 2.7.8.12
   24 CDPglycerol + Diglucosyl-1,2 dianteisoheptadecanoylglycerol => 24 CMP + 24 H+ + Anteisoheptadecanoyllipoteichoic acid (n=24), linked, unsubstituted  (cytosol)

261. anteisoheptadecanoyl-lipoteichoic acid synthesis (n=24), linked, glucose substituted (rxn10302_c), EC 2.4.1.52
   24 UDP-glucose + Anteisoheptadecanoyllipoteichoic acid (n=24), linked, unsubstituted <=> 24 UDP + Anteisoheptadecanoyllipoteichoic acid (n=24), linked, glucose substituted  (cytosol)
   Genes: 1598_._319_._peg_._193 or 1598_._319_._peg_._194

262. anteisoheptadecanoyl-lipoteichoic acid synthesis (n=24), unlinked, D-alanine substituted (rxn10320_c)
   24 ATP + 24 D-Alanine + Anteisoheptadecanoyllipoteichoic acid (n=24), linked, unsubstituted => 24 PPi + 24 AMP + 48 H+ + Anteisoheptadecanoyllipoteichoic acid (n=24), linked, D-alanine substituted  (cytosol)
   Genes: 1598_._319_._peg_._509

263. anteisoheptadecanoyl-lipoteichoic acid synthesis (n=24), linked, N-acetylglucosamine substituted (rxn10311_c), EC 2.7.8.-
   24 UDP-N-acetylglucosamine + Anteisoheptadecanoyllipoteichoic acid (n=24), linked, unsubstituted => 24 UDP + Anteisoheptadecanoyllipoteichoic acid (n=24), linked, N-acetyl-D-glucosamine  (cytosol)

264. Methyltransferase (rxn11944_c), EC 2.1.1.-
   S-Adenosyl-homocysteine + H+ + 5-Methyltetrahydropteroyltri-L-glutamate <=> S-Adenosyl-L-methionine + Tetrahydropteroyltri-L-glutamate  (cytosol)
   Genes: 1598_._319_._peg_._1125

265. S-Adenosyl-L-methionine:unsaturated-phospholipid methyltransferase (methenylating) (rxn06372_c), EC 2.1.1.16
   S-Adenosyl-L-methionine + Phospholipid olefinic fatty acid <=> S-Adenosyl-homocysteine + H+ + Phospholipid methylene fatty acid  (cytosol)
   Genes: 1598_._319_._peg_._368

266. S-adenosylmethione:2-demethylmenaquinone methyltransferase (rxn10094_c)
   S-Adenosyl-L-methionine + 2-Demethylmenaquinone 8 => S-Adenosyl-homocysteine + H+ + Menaquinone 8  (cytosol)

267. NADH dehydrogenase (menaquinone-8 & 0 protons) (rxn08971_c), EC 1.6.5.3
   NADH + H+ + Menaquinone 8 => NAD + Menaquinol 8  (cytosol)
   Genes: 1598_._319_._peg_._476

268. L-Lactate dehydrogenase (menaquinone) (rxn08793_c), EC 1.1.2.3
   L-Lactate + Menaquinone 8 => Pyruvate + Menaquinol 8  (cytosol)
   Genes: 1598_._319_._peg_._105 or 1598_._319_._peg_._1695 or 1598_._319_._peg_._1752 or 1598_._319_._peg_._298 or 1598_._319_._peg_._425

269. biotin-carboxyl-carrier-protein:carbon-dioxide ligase (ADP-forming) (rxn06672_c), EC 6.3.4.14
   ATP + H2CO3 + Holo-[carboxylase] <=> ADP + Phosphate + H+ + Carboxybiotin-carboxyl-carrier protein  (cytosol)
   Genes: (1598_._319_._peg_._1764 or 1598_._319_._peg_._1765) and 1598_._319_._peg_._1665

270. Acetyl-CoA:carbon-dioxide ligase (ADP-forming) (rxn06673_c), EC 6.4.1.2
   Acetyl-CoA + Carboxybiotin-carboxyl-carrier protein => Malonyl-CoA + Holo-[carboxylase]  (cytosol)
   Genes: 1598_._319_._peg_._1767 and 1598_._319_._peg_._1768